AGORA2 Pseudoalteromonas arctica A 37 1 2: Vitamin B2 metabolism
Organism: Pseudoalteromonas arctica A 37 1 2
11 reactions and 15 genes.
Reactions are grouped by the subsystem they have in other AGORA2 strains.

- D-ribulose 5-phosphate(2-) => 3,4-dihydroxy-2-butanone 4-phosphate + Formate + H+ in the cytoplasm. 3,4-Dihydroxy-2-butanone-4-phosphate synthase (EC 4.1.99.12), encoded by (ribBA or PARC_RS14670) and (ribBA or ribB).
- 4-(1-D-Ribitylamino)-5-aminouracil + 3,4-dihydroxy-2-butanone 4-phosphate => 6,7-Dimethyl-8-(1-D-ribityl)lumazine + 2 H2O + phosphate in the cytoplasm. riboflavin synthase (EC 2.5.1.9), encoded by ribH.
- 2 6,7-Dimethyl-8-(1-D-ribityl)lumazine => 4-(1-D-Ribitylamino)-5-aminouracil + Riboflavin in the cytoplasm. riboflavin synthase (EC 2.5.1.9), encoded by PARC_RS07655 or PARC_RS13960.
- ATP + Riboflavin => ADP + FMN + H+ in the cytoplasm. Riboflavin Kinase (EC 2.7.1.26), encoded by ribF and ribF.
- ATP + FMN + H+ => FAD + Diphosphate in the cytoplasm. FMN Adenylyltransferase (EC 2.7.7.2), encoded by ribF and ribF.
- 4 Fe2+ + 4 H+ + O2 => 4 Fe3+ + 2 H2O in the cytoplasm. Ferroxidase (EC 1.16.3.1), encoded by PARC_RS00385 or dps.
- GTP + 3 H2O => 2,5-Diamino-6-hydroxy-4-(5-phosphoribosylamino)-pyrimidine + Formate + 2 H+ + Diphosphate in the cytoplasm. GTP cyclohydrolase II (EC 3.5.4.25), encoded by ribBA or PARC_RS14670.
- 2,5-Diamino-6-hydroxy-4-(5-phosphoribosylamino)-pyrimidine + H2O + H+ => 5-Amino-6-(5-phosphoribosylamino)uracil + Ammonium in the cytoplasm. diaminohydroxyphosphoribosylaminopyrimidine deaminase (EC 3.5.4.26), encoded by ribD and ribD.
- 5-Amino-6-(5-phosphoribosylamino)uracil + H+ + NADPH => 5-Amino-6-(5-phosphoribitylamino)uracil + NADP+ in the cytoplasm. 5-amino-6-(5-phosphoribosylamino)uracil reductase (EC 1.1.1.193), encoded by ribD.
- ATP + GTP => AMP + Guanosine 3-diphosphate 5-triphosphate + H+ in the cytoplasm. GTP diphosphokinase (EC 2.7.6.5), encoded by relA or spoT or PARC_RS00530.
- H2O + NMN => phosphate + N-Ribosylnicotinamide in the cytoplasm. 5-Nucleotidase (dTMP) (EC 3.1.3.35, 3.1.3.5, 3.1.3.89), encoded by ushA or PARC_RS12795.

Genes: ribD, ribBA, PARC_RS14670, ribB, PARC_RS00385, dps, ribF, relA, spoT, PARC_RS00530, ushA, PARC_RS12795, ribH, PARC_RS07655, PARC_RS13960